EMBL GEMs Leuconostoc lactis WiKim40: Butanoate metabolism
Organism: Leuconostoc lactis WiKim40
4 reactions and 2 genes.
The model file names no subsystems; reactions are grouped by the subsystem or pathway that their identifiers have in BiGG, VMH, KEGG or MetaCyc, so a group may be only a fragment of its pathway.

1. R R  butanediol dehydrogenase (BTDD_RR), EC 1.1.1.4
   NAD+ + R R 2 3 Butanediol <=> H+ + NADH + R Acetoin  (cytosol)
   Genes: WP_068849801.1

2. Butyrate kinase (BUTKr), EC 2.7.2.7
   ATP + Butyrate (n-C4:0) => ADP + Butanoyl phosphate  (cytosol)

3. Phosphate butyryltransferase (PBUTT), EC 2.3.1.19
   Butanoyl-CoA + Phosphate <=> CoA + Butanoyl phosphate  (cytosol)
   Genes: pta [WP_029509149_1]

4. HCO3 equilibration reaction (HCO3E), EC 4.2.1.1
   CO2 + H2O <=> H+ + Bicarbonate  (cytosol)
   Genes: none (spontaneous)

Genes: WP_068849801.1, pta